Pathway: Integrated stress response (ISR) signaling pathway - Caballeronia sp. NK8
KEGG pathway cabk04156
Organism: Caballeronia sp. NK8 (Prokaryotes > Bacteria > Betaproteobacteria > Caballeronia)
The steps and any description are KEGG's general ones. This genome's genes are matched to them by orthology.
Class: Cellular Processes > Cell growth and death

## Genes
  htpG (NK8_08610): molecular chaperone HtpG [K04079]
  NK8_05100: tRNA-Met [K14230]
  NK8_10310: tRNA-fMet [K14230]
  NK8_12200: tRNA-fMet [K14230]
  NK8_31290: tRNA-Ile [K14230]
  dnaK (NK8_03780): molecular chaperone DnaK [K04043]
  dnaK (NK8_66880): molecular chaperone DnaK [K04043]
  groL (NK8_22110): chaperonin GroEL [K04077; EC 5.6.1.7]
  groL (NK8_66980): chaperonin GroEL [K04077; EC 5.6.1.7]
  NK8_03930: gamma-glutamylcyclotransferase [K07232; EC 4.3.2.7]
